Acyl-CoA hydrolysis in Homo sapiens
Subsystem of blankName (saracardoso/Metabolic_Models), a genome-scale metabolic model of Homo sapiens. It holds 62 reactions and 8 genes.

- H2O + propanoyl-CoA -> CoA + H+ + propanoate in the cytosol. MAR00154 (EC 3.1.2.2), encoded by ACOT7 or ACOT2 or ACOT9 or BAAT or ACOT4 or ACOT1 or ACOT6. PMID 11013297, 11013297.
- H2O + lauroyl-CoA -> CoA + H+ + lauric acid in the cytosol. MAR00189 (EC 3.1.2.2), encoded by ACOT7 or ACOT2 or BAAT or ACOT4 or ACOT1 or ACOT6. Closed in the default model.
- H2O + tridecanoyl-CoA -> CoA + H+ + tridecylic acid in the cytosol. MAR00193 (EC 3.1.2.2), encoded by ACOT7 or ACOT2 or BAAT or ACOT4 or ACOT1 or ACOT6. Closed in the default model.
- H2O + myristoyl-CoA -> CoA + H+ + myristic acid in the cytosol. MAR00197 (EC 3.1.2.2), encoded by ACOT7 or ACOT2 or BAAT or ACOT4 or ACOT1 or ACOT6. Closed in the default model.
- (9E)-tetradecenoyl-CoA + H2O -> (9E)-tetradecenoic acid + CoA + H+ in the cytosol. MAR00201 (EC 3.1.2.2), encoded by ACOT7 or ACOT2 or BAAT or ACOT4 or ACOT1 or ACOT6. Closed in the default model.
- (7Z)-tetradecenoyl-CoA + H2O -> (7Z)-tetradecenoic acid + CoA + H+ in the cytosol. MAR00206 (EC 3.1.2.2), encoded by ACOT7 or ACOT2 or BAAT or ACOT4 or ACOT1 or ACOT6. Closed in the default model.
- 5-tetradecenoyl-CoA + H2O -> CoA + H+ + physeteric acid in the cytosol. MAR00210 (EC 3.1.2.2), encoded by ACOT7 or ACOT2 or BAAT or ACOT4 or ACOT1 or ACOT6. Closed in the default model.
- H2O + pentadecanoyl-CoA -> CoA + H+ + pentadecylic acid in the cytosol. MAR00214 (EC 3.1.2.2), encoded by ACOT7 or ACOT2 or BAAT or ACOT4 or ACOT1 or ACOT6. Closed in the default model.
- H2O + palmitoyl-CoA -> CoA + H+ + palmitate in the cytosol. MAR00223 (EC 3.1.2.2), encoded by ACOT7 or ACOT2 or BAAT or ACOT4 or ACOT1 or ACOT6. Closed in the default model.
- H2O + palmitoleoyl-CoA -> CoA + H+ + palmitolate in the cytosol. MAR00230 (EC 3.1.2.2), encoded by ACOT7 or ACOT2 or BAAT or ACOT4 or ACOT1 or ACOT6. Closed in the default model.
- 7-hexadecenoyl-CoA + H2O -> 7-palmitoleic acid + CoA + H+ in the cytosol. MAR00234 (EC 3.1.2.2), encoded by ACOT7 or ACOT2 or BAAT or ACOT4 or ACOT1 or ACOT6. Closed in the default model.
- H2O + heptadecanoyl-CoA -> CoA + H+ + margaric acid in the cytosol. MAR00238 (EC 3.1.2.2), encoded by ACOT7 or ACOT2 or BAAT or ACOT4 or ACOT1 or ACOT6. Closed in the default model.
- (10Z)-heptadecenoyl-CoA + H2O -> (10Z)-heptadecenoic acid + CoA + H+ in the cytosol. MAR00242 (EC 3.1.2.2), encoded by ACOT7 or ACOT2 or BAAT or ACOT4 or ACOT1 or ACOT6. Closed in the default model.
- 9-heptadecenoyl-CoA + H2O -> 9-heptadecylenic acid + CoA + H+ in the cytosol. MAR00246 (EC 3.1.2.2), encoded by ACOT7 or ACOT2 or BAAT or ACOT4 or ACOT1 or ACOT6. Closed in the default model.
- H2O + stearoyl-CoA -> CoA + H+ + stearate in the cytosol. MAR00250 (EC 3.1.2.2), encoded by ACOT7 or ACOT2 or BAAT or ACOT4 or ACOT1 or ACOT6. PMID 10092594, 9153233, 16103133, 16940157, 16103133, 16940157, 10578051, 16103133, 16940157, 16103133, 16940157, 16103133, 16940157, 16940157. Closed in the default model.
- (13Z)-octadecenoyl-CoA + H2O -> (13Z)-octadecenoic acid + CoA + H+ in the cytosol. MAR00256 (EC 3.1.2.2), encoded by ACOT7 or ACOT2 or BAAT or ACOT4 or ACOT1 or ACOT6. Closed in the default model.
- cis-vaccenoyl-CoA + H2O -> cis-vaccenic acid + CoA + H+ in the cytosol. MAR00260 (EC 3.1.2.2), encoded by ACOT7 or ACOT2 or BAAT or ACOT4 or ACOT1 or ACOT6. Closed in the default model.
- H2O + oleoyl-CoA -> CoA + H+ + oleate in the cytosol. MAR00264 (EC 3.1.2.2), encoded by ACOT7 or ACOT2 or BAAT or ACOT4 or ACOT1 or ACOT6. Closed in the default model.
- (9E)-octadecenoyl-CoA + H2O -> CoA + elaidate + H+ in the cytosol. MAR00268 (EC 3.1.2.2), encoded by ACOT7 or ACOT2 or BAAT or ACOT4 or ACOT1 or ACOT6. Closed in the default model.
- (7Z)-octadecenoyl-CoA + H2O -> (7Z)-octadecenoic acid + CoA + H+ in the cytosol. MAR00272 (EC 3.1.2.2), encoded by ACOT7 or ACOT2 or BAAT or ACOT4 or ACOT1 or ACOT6. Closed in the default model.
- (6Z,9Z)-octadecadienoyl-CoA + H2O -> (6Z,9Z)-octadecadienoic acid + CoA + H+ in the cytosol. MAR00276 (EC 3.1.2.2), encoded by ACOT7 or ACOT2 or BAAT or ACOT4 or ACOT1 or ACOT6. Closed in the default model.
- H2O + nonadecanoyl-CoA -> CoA + H+ + nonadecylic acid in the cytosol. MAR00280 (EC 3.1.2.2), encoded by ACOT7 or ACOT2 or BAAT or ACOT4 or ACOT1 or ACOT6. Closed in the default model.
- eicosanoyl-CoA + H2O -> CoA + eicosanoate + H+ in the cytosol. MAR00284 (EC 3.1.2.2), encoded by ACOT7 or ACOT2 or BAAT or ACOT4 or ACOT1 or ACOT6. PMID 10092594, 9153233, 16103133, 16940157, 16103133, 16940157, 10578051, 16103133, 16940157, 16103133, 16940157, 16103133, 16940157, 16940157. Closed in the default model.
- (13Z)-eicosenoyl-CoA + H2O -> (13Z)-eicosenoic acid + CoA + H+ in the cytosol. MAR00290 (EC 3.1.2.2), encoded by ACOT7 or ACOT2 or BAAT or ACOT4 or ACOT1 or ACOT6. Closed in the default model.
- (11Z)-eicosenoyl-CoA + H2O -> cis-gondoic acid + CoA + H+ in the cytosol. MAR00294 (EC 3.1.2.2), encoded by ACOT7 or ACOT2 or BAAT or ACOT4 or ACOT1 or ACOT6. Closed in the default model.
- 9-eicosenoyl-CoA + H2O -> 9-eicosenoic acid + CoA + H+ in the cytosol. MAR00298 (EC 3.1.2.2), encoded by ACOT7 or ACOT2 or BAAT or ACOT4 or ACOT1 or ACOT6. Closed in the default model.
- (8Z,11Z)-eicosadienoyl-CoA + H2O -> 8,11-eicosadienoic acid + CoA + H+ in the cytosol. MAR00302 (EC 3.1.2.2), encoded by ACOT7 or ACOT2 or BAAT or ACOT4 or ACOT1 or ACOT6. Closed in the default model.
- (5Z,8Z,11Z)-eicosatrienoyl-CoA + H2O -> CoA + H+ + mead acid in the cytosol. MAR00306 (EC 3.1.2.2), encoded by ACOT7 or ACOT2 or BAAT or ACOT4 or ACOT1 or ACOT6. Closed in the default model.
- H2O + heneicosanoyl-CoA -> CoA + H+ + henicosanoic acid in the cytosol. MAR00310 (EC 3.1.2.2), encoded by ACOT7 or ACOT2 or BAAT or ACOT4 or ACOT1 or ACOT6. Closed in the default model.
- docosanoyl-CoA + H2O -> behenic acid + CoA + H+ in the cytosol. MAR00314 (EC 3.1.2.2), encoded by ACOT7 or ACOT2 or BAAT or ACOT4 or ACOT1 or ACOT6. PMID 10092594, 9153233, 16103133, 16940157, 16103133, 16940157, 10578051, 16103133, 16940157, 16103133, 16940157, 16103133, 16940157, 16940157. Closed in the default model.
- (13Z)-docosenoyl-CoA + H2O -> cis-erucic acid + CoA + H+ in the cytosol. MAR00320 (EC 3.1.2.2), encoded by ACOT7 or ACOT2 or BAAT or ACOT4 or ACOT1 or ACOT6. Closed in the default model.
- (11Z)-docosenoyl-CoA + H2O -> cis-cetoleic acid + CoA + H+ in the cytosol. MAR00324 (EC 3.1.2.2), encoded by ACOT7 or ACOT2 or BAAT or ACOT4 or ACOT1 or ACOT6. Closed in the default model.
- H2O + tricosanoyl-CoA -> CoA + H+ + tricosanoic acid in the cytosol. MAR00328 (EC 3.1.2.2), encoded by ACOT7 or ACOT2 or BAAT or ACOT4 or ACOT1 or ACOT6. Closed in the default model.
- H2O + tetracosanoyl-CoA -> CoA + H+ + lignocerate in the cytosol. MAR00332 (EC 3.1.2.2), encoded by ACOT7 or ACOT2 or BAAT or ACOT4 or ACOT1 or ACOT6. PMID 10092594, 9153233, 16103133, 16940157, 16103133, 16940157, 10578051, 16103133, 16940157, 16103133, 16940157, 16103133, 16940157, 16940157. Closed in the default model.
- (15Z)-tetracosenoyl-CoA + H2O -> CoA + H+ + nervonic acid in the cytosol. MAR00338 (EC 3.1.2.2), encoded by ACOT7 or ACOT2 or BAAT or ACOT4 or ACOT1 or ACOT6. Closed in the default model.
- H2O + hexacosanoyl-CoA -> cerotic acid + CoA + H+ in the cytosol. MAR00342 (EC 3.1.2.2), encoded by ACOT7 or ACOT2 or BAAT or ACOT4 or ACOT1 or ACOT6. Closed in the default model.
- H2O + hexacosenoyl-CoA -> CoA + H+ + ximenic acid in the cytosol. MAR00346 (EC 3.1.2.2), encoded by ACOT7 or ACOT2 or BAAT or ACOT4 or ACOT1 or ACOT6. Closed in the default model.
- H2O + linolenoyl-CoA -> CoA + H+ + linolenate in the cytosol. MAR00350 (EC 3.1.2.2), encoded by ACOT7 or ACOT2 or BAAT or ACOT4 or ACOT1 or ACOT6. Closed in the default model.
- (6Z,9Z,12Z,15Z)-octadecatetraenoyl-CoA + H2O -> CoA + H+ + stearidonic acid in the cytosol. MAR00354 (EC 3.1.2.2), encoded by ACOT7 or ACOT2 or BAAT or ACOT4 or ACOT1 or ACOT6. Closed in the default model.
- (8Z,11Z,14Z,17Z)-eicosatetraenoyl-CoA + H2O -> CoA + H+ + omega-3-arachidonic acid in the cytosol. MAR00358 (EC 3.1.2.2), encoded by ACOT7 or ACOT2 or BAAT or ACOT4 or ACOT1 or ACOT6. Closed in the default model.
- (5Z,8Z,11Z,14Z,17Z)-eicosapentaenoyl-CoA + H2O -> CoA + EPA + H+ in the cytosol. MAR00362 (EC 3.1.2.2), encoded by ACOT7 or ACOT2 or BAAT or ACOT4 or ACOT1 or ACOT6. Closed in the default model.
- (7Z,10Z,13Z,16Z,19Z)-docosapentaenoyl-CoA + H2O -> CoA + DPA + H+ in the cytosol. MAR00366 (EC 3.1.2.2), encoded by ACOT7 or ACOT2 or BAAT or ACOT4 or ACOT1 or ACOT6. Closed in the default model.
- (9Z,12Z,15Z,18Z,21Z)-tetracosapentaenoyl-CoA + H2O -> (9Z,12Z,15Z,18Z,21Z)-TPA + CoA + H+ in the cytosol. MAR00370 (EC 3.1.2.2), encoded by ACOT7 or ACOT2 or BAAT or ACOT4 or ACOT1 or ACOT6. Closed in the default model.
- (6Z,9Z,12Z,15Z,18Z,21Z)-tetracosahexaenoyl-CoA + H2O -> (6Z,9Z,12Z,15Z,18Z,21Z)-THA + CoA + H+ in the cytosol. MAR00374 (EC 3.1.2.2), encoded by ACOT7 or ACOT2 or BAAT or ACOT4 or ACOT1 or ACOT6. Closed in the default model.
- (4Z,7Z,10Z,13Z,16Z,19Z)-docosahexaenoyl-CoA + H2O -> CoA + DHA + H+ in the cytosol. MAR00378 (EC 3.1.2.2), encoded by ACOT7 or ACOT2 or BAAT or ACOT4 or ACOT1 or ACOT6. Closed in the default model.
- (11Z,14Z,17Z)-eicosatrienoyl-CoA + H2O -> (11Z,14Z,17Z)-eicosatrienoic acid + CoA + H+ in the cytosol. MAR00382 (EC 3.1.2.2), encoded by ACOT7 or ACOT2 or BAAT or ACOT4 or ACOT1 or ACOT6. Closed in the default model.
- 13,16,19-docosatrienoyl-CoA + H2O -> 13,16,19-docosatrienoic acid + CoA + H+ in the cytosol. MAR00386 (EC 3.1.2.2), encoded by ACOT7 or ACOT2 or BAAT or ACOT4 or ACOT1 or ACOT6. Closed in the default model.
- 10,13,16,19-docosatetraenoyl-CoA + H2O -> 10,13,16,19-docosatetraenoic acid + CoA + H+ in the cytosol. MAR00390 (EC 3.1.2.2), encoded by ACOT7 or ACOT2 or BAAT or ACOT4 or ACOT1 or ACOT6. Closed in the default model.
- 12,15,18,21-tetracosatetraenoyl-CoA + H2O -> 12,15,18,21-tetracosatetraenoic acid + CoA + H+ in the cytosol. MAR00394 (EC 3.1.2.2), encoded by ACOT7 or ACOT2 or BAAT or ACOT4 or ACOT1 or ACOT6. Closed in the default model.
- H2O + linoleoyl-CoA -> CoA + H+ + linoleate in the cytosol. MAR00398 (EC 3.1.2.2), encoded by ACOT7 or ACOT2 or BAAT or ACOT4 or ACOT1 or ACOT6. Closed in the default model.
- gamma-linolenoyl-CoA + H2O -> CoA + gamma-linolenate + H+ in the cytosol. MAR00402 (EC 3.1.2.2), encoded by ACOT7 or ACOT2 or BAAT or ACOT4 or ACOT1 or ACOT6. Closed in the default model.
- dihomo-gamma-linolenoyl-CoA + H2O -> CoA + dihomo-gamma-linolenate + H+ in the cytosol. MAR00406 (EC 3.1.2.2), encoded by ACOT7 or ACOT2 or BAAT or ACOT4 or ACOT1 or ACOT6. Closed in the default model.
- arachidonyl-CoA + H2O -> arachidonate + CoA + H+ in the cytosol. MAR00410 (EC 3.1.2.2), encoded by ACOT7 or ACOT2 or BAAT or ACOT4 or ACOT1 or ACOT6. Closed in the default model.
- (7Z,10Z,13Z,16Z)-docosatetraenoyl-CoA + H2O -> adrenic acid + CoA + H+ in the cytosol. MAR00414 (EC 3.1.2.2), encoded by ACOT7 or ACOT2 or BAAT or ACOT4 or ACOT1 or ACOT6. Closed in the default model.
- (9Z,12Z,15Z,18Z)-tetracosatetraenoyl-CoA + H2O -> (9Z,12Z,15Z,18Z)-TTA + CoA + H+ in the cytosol. MAR00418 (EC 3.1.2.2), encoded by ACOT7 or ACOT2 or BAAT or ACOT4 or ACOT1 or ACOT6. Closed in the default model.
- (6Z,9Z,12Z,15Z,18Z)-tetracosapentaenoyl-CoA + H2O -> (6Z,9Z,12Z,15Z,18Z)-TPA + CoA + H+ in the cytosol. MAR00422 (EC 3.1.2.2), encoded by ACOT7 or ACOT2 or BAAT or ACOT4 or ACOT1 or ACOT6. Closed in the default model.
- (4Z,7Z,10Z,13Z,16Z)-docosapentaenoyl-CoA + H2O -> (4Z,7Z,10Z,13Z,16Z)-DPA + CoA + H+ in the cytosol. MAR00426 (EC 3.1.2.2), encoded by ACOT7 or ACOT2 or BAAT or ACOT4 or ACOT1 or ACOT6. Closed in the default model.
- (11Z,14Z)-eicosadienoyl-CoA + H2O -> (11Z,14Z)-eicosadienoic acid + CoA + H+ in the cytosol. MAR00430 (EC 3.1.2.2), encoded by ACOT7 or ACOT2 or BAAT or ACOT4 or ACOT1 or ACOT6. Closed in the default model.
- (13Z,16Z)-docosadienoyl-CoA + H2O -> (13Z,16Z)-docosadienoic acid + CoA + H+ in the cytosol. MAR00434 (EC 3.1.2.2), encoded by ACOT7 or ACOT2 or BAAT or ACOT4 or ACOT1 or ACOT6. Closed in the default model.
- 10,13,16-docosatrienoyl-CoA + H2O -> 10,13,16-docosatriynoic acid + CoA + H+ in the cytosol. MAR00438 (EC 3.1.2.2), encoded by ACOT7 or ACOT2 or BAAT or ACOT4 or ACOT1 or ACOT6. Closed in the default model.
- acetyl-CoA + H2O -> acetate + CoA + H+ in the peroxisome. MAR03475 (EC 3.1.2.27), encoded by ACOT8. PMID 10092594, 16756494.
- formyl-CoA + H2O -> CoA + formate + H+ in the cytosol. MAR03477, no gene assigned. PMID 9166898.